Toluene degradation - Mycobacterium tuberculosis 7199-99
KEGG pathway mtub00623
Organism: Mycobacterium tuberculosis 7199-99 (Prokaryotes > Bacteria > Actinomycetota > Mycobacterium)
Projected from a reference pathway through KEGG orthologs, so not all of it need apply to this organism.
Only part of this genome's gene assignments is listed here.
Class: Metabolism > Xenobiotics biodegradation and metabolism

[Reactions]
- 3-Chloro-2-methyldienelactone => 3-Chloro-2-methylmaleylacetate. 3-Chloro-2-methyldienelactone + H2O <=> 3-Chloro-2-methylmaleylacetate (R09220, EC 3.1.1.45). Catalysed by carboxymethylenebutenolidase: MT7199_2085, MT7199_2798.
- 2-Chloro-5-methyl-cis-dienelactone => 2-Chloro-5-methylmaleylacetate. 2-Chloro-5-methyl-cis-dienelactone + H2O <=> 2-Chloro-5-methylmaleylacetate (R09222, EC 3.1.1.45). Catalysed by carboxymethylenebutenolidase: MT7199_2085, MT7199_2798.
